One subsystem of AGORA2 Acinetobacter baumannii AYE, a genome-scale metabolic model of Acinetobacter baumannii AYE, version 2.01: 18 reactions and 24 genes.

1. aldehyde dehydrogenase (aminoacetaldehyde, nad[c]), EC 1.2.1.3
   Aminoacetaldehyde + H2O + NAD+ ⇌ Glycine + 2 H+ + NADH  (cytosol)
   Genes: ABAYE_RS05595 or ABAYE_RS05790 or ABAYE_RS14150 or ABAYE_RS11785 or ABAYE_RS16530 or ABAYE_RS07685

2. acetate kinase, EC 2.7.2.1
   Acetate + ATP ⇌ Acetyl phosphate + ADP  (cytosol)
   Genes: ABAYE_RS16330

3. phosphotransacetylase, EC 2.3.1.8
   Acetyl-CoA + phosphate ⇌ Acetyl phosphate + CoA  (cytosol)
   Genes: ABAYE_RS16335

4. 2-Oxogluterate synthase, EC 1.2.4.2, 1.8.1.4, 2.3.1.61
   CO2 + NADH + Succinyl-CoA → 2-Oxoglutarate + CoA + NAD+  (cytosol)
   Genes: ABAYE_RS04435 or ABAYE_RS04445 or ABAYE_RS04440

5. alcohol dehydrogenase (glycerol), EC 1.1.1.1
   D-Glyceraldehyde + H+ + NADH ⇌ Glycerol + NAD+  (cytosol)
   Genes: ABAYE_RS00775 or ABAYE_RS04365 or ABAYE_RS07700 or ABAYE_RS07975

6. L-Lactate dehydrogenase, irreversible
   2 Ferricytochrome c + L-lactate → 2 Ferrocytochrome C + 2 H+ + Pyruvate  (cytosol)
   Genes: ABAYE_RS18840

7. D-Lactate Dehydrogenase, EC 1.1.1.28
   D-lactate + NAD+ ⇌ H+ + NADH + Pyruvate  (cytosol)
   Genes: ABAYE_RS18835

8. pyruvate decarboxylase, EC 4.1.1.1
   H+ + Pyruvate → Acetaldehyde + CO2  (cytosol)
   Genes: ABAYE_RS05605

9. acetaldehyde dehydrogenase (acetylating), EC 1.2.1.10
   Acetaldehyde + CoA + NAD+ ⇌ Acetyl-CoA + H+ + NADH  (cytosol)

10. Acetyl-CoA:carbon-dioxide ligase (ADP-forming), EC 6.4.1.2
   Acetyl-CoA + Carboxybiotin-carboxyl-carrier protein → Holocarboxylase (biotin covalent bound to Lys residue of apoC) + Malonyl-CoA  (cytosol)
   Genes: ABAYE_RS15725 and ABAYE_RS03615

11. L-Lactate dehydrogenase (ubiquinone), EC 1.1.2.3
   L-lactate + Ubiquinone-8 → Pyruvate + Ubiquinol-8  (cytosol)
   Genes: ABAYE_RS18840

12. L-Lactate dehydrogenase (menaquinone), EC 1.1.2.3
   L-lactate + Menaquinone 8 → Menaquinol 8 + Pyruvate  (cytosol)
   Genes: ABAYE_RS18840

13. Malic Enzyme (NADP), EC 1.1.1.40
   L-malate + NADP+ → CO2 + NADPH + Pyruvate  (cytosol)
   Genes: ABAYE_RS06135

14. phosphoenolpyruvate carboxylase, reversible, EC 4.1.1.31
   H+ + Oxaloacetate + phosphate ⇌ CO2 + H2O + Phosphoenolpyruvate  (cytosol)
   Genes: ABAYE_RS00705

15. D-Lactate dehydrogenase irreversible, EC 1.1.2.4, 1.1.2.5
   2 Ferricytochrome c + D-lactate → 2 Ferrocytochrome C + 2 H+ + Pyruvate  (cytosol)
   Genes: ABAYE_RS18835

16. Hydroxyacylglutathione Hydrolase, EC 3.1.2.6
   H2O + (R)-S-lactoylglutathionate(1-) → Reduced glutathione + H+ + D-lactate  (cytosol)
   Genes: ABAYE_RS07230

17. Lactoylglutathione Lyase, EC 4.4.1.5
   Reduced glutathione + methylglyoxal → (R)-S-lactoylglutathionate(1-)  (cytosol)
   Genes: ABAYE_RS05715

18. D-lactate dehydrogenase, EC 1.1.2.4
   D-lactate + Ubiquinone-8 → Pyruvate + Ubiquinol-8  (cytosol)
   Genes: ABAYE_RS18835

Genes: ABAYE_RS05595, ABAYE_RS05790, ABAYE_RS14150, ABAYE_RS11785, ABAYE_RS16530, ABAYE_RS07685, ABAYE_RS15725, ABAYE_RS03615, ABAYE_RS16330, ABAYE_RS04435, ABAYE_RS04445, ABAYE_RS04440, ABAYE_RS00775, ABAYE_RS04365, ABAYE_RS07700, ABAYE_RS07975, ABAYE_RS18835, ABAYE_RS07230, ABAYE_RS05715, ABAYE_RS18840, ABAYE_RS06135, ABAYE_RS00705, ABAYE_RS16335, ABAYE_RS05605

Subsystem: Pyruvate metabolism